De Novo Triacylglycerol Biosynthesis TG(a-21:0/18:0/17:0) (PW164200)

Organism: Bos taurus
Category: Metabolic
Propagated by homology from PW038978

Summary
A triglyceride (TG, triacylglycerol, TAG, or triacylglyceride) is an ester derived from glycerol and three fatty acids. Triglycerides are the main constituents of body fat in humans and other animals, as well as vegetable fat. They are also present in the blood to enable the bidirectional transference of adipose fat and blood glucose from the liver, and are a major component of human skin oils. (Wikipedia) De novo biosynthesis of triglycerides is also known as the phosphatidic acid pathway, and it is mainly associated with the liver and adipose tissue. All membrane-localized enzymes are coloured dark green in the image. First, dihydroxyacetone phosphate (or glycerone phosphate) from glycolysis is used by the cytosolic enzyme glycerol-3-phosphate dehydrogenase [NAD(+)] to synthesize sn-glycerol 3-phosphate. Second, the mitochondrial outer membrane enzyme glycerol-3-phosphate acyltransferase esterifies an acyl-group to the sn-1 position of sn-glycerol 3-phosphate to form 1-acyl-sn-glycerol 3-phosphate (lysophosphatidic acid or LPA). The next three steps are localized to the endoplasmic reticulum membrane. The enzyme 1-acyl-sn-glycerol-3-phosphate acyltransferase converts LPA into phosphatidic acid (1,2-diacyl-sn-glycerol 3-phosphate) by esterifying an acyl-group to the sn-2 position of the glycerol backbone. Next, magnesium-dependent phosphatidate phosphatase catalyzes the conversion of phosphatidic acid into diacylglycerol. Last, the enzyme diacylglycerol O-acyltransferase synthesizes triacylglycerol from diacylglycerol and a fatty acyl-CoA.

Reactions among these elements
1. Dihydroxyacetone phosphate + NADH => Glycerol 3-phosphate + NAD; catalyst: Glycerol-3-phosphate dehydrogenase [NAD(+)], cytoplasmic (GPD1)
2. Anteisoheneicosanoyl-CoA + Glycerol 3-phosphate => Coenzyme A + LysoPA(a-21:0/0:0); catalyst: Glycerol-3-phosphate acyltransferase (GNPAT)
3. LysoPA(a-21:0/0:0) + Stearoyl-CoA => Coenzyme A + PA(a-21:0/18:0); catalyst: 1-Acyl-sn-glycerol-3-phosphate acyltransferase (AGPAT1)
4. PA(a-21:0/18:0) + Water => DG(a-21:0/18:0/0:0) + Phosphate; catalyst: Phosphatidate phosphatase
5. DG(a-21:0/18:0/0:0) + Heptadecanoyl-CoA => TG(a-21:0/18:0/17:0) + Coenzyme A; catalyst: Diacylglycerol O-acyltransferase

Proteins
Glycerol-3-phosphate dehydrogenase [NAD(+)], cytoplasmic (GPD1, Q5EA88)

Metabolites
Anteisoheneicosanoyl-CoA; Coenzyme A; DG(a-21:0/18:0/0:0); Dihydroxyacetone phosphate; Glycerol 3-phosphate; Heptadecanoyl-CoA; Hydrogen Ion; LysoPA(a-21:0/0:0); NAD; NADH; PA(a-21:0/18:0); Phosphate; Stearoyl-CoA; TG(a-21:0/18:0/17:0); Water